Organism: Rattus norvegicus
Category: Metabolite Pathway / Metabolic
Propagated by homology from SMP0015278

Description:
Phosphatidylethanolamines (PE) are a class of phospholipids that incorporate a phosphoric acid headgroup into a diacylglycerol backbone. They are the second most abundant phospholipid in eukaryotic cell membranes, and contrary to phosphatidylcholine, it is concentrated with phosphatidylserine in the cell membrane's inner leaflet. In the visualization, all enzymes that are dark green in colour are membrane-localized. The first pathway synthesizes phosphatidylethanolamine from ethanolamine via the Kennedy pathway. First, the cytosol-localized enzyme choline/ethanolamine kinase catalyzes the conversion of choline into phosphocholine. Second, choline-phosphate cytidylyltransferase, localized to the endoplasmic reticulum membrane, catalyzes the conversion of phosphocholine to CDP-choline. Last, choline/ethanolaminephosphotransferase catalyzes phosphatidylcholine biosynthesis from CDP-choline. It requires either magnesium or manganese ions as cofactors. Phosphatidylethanolamine is also synthesized from phosphatidylserine at the mitochondrial inner membrane by phosphatidylserine decarboxylase. Phosphatidylserine, itself, is synthesized using a base-exchange reaction with phosphatidylcholine. This reaction is catalyzed by phosphatidylserine synthase which is located in the endoplasmic reticulum membrane.

Proteins:
Phosphatidylserine decarboxylase proenzyme, mitochondrial (Pisd, D3ZAW2); Phosphatidylserine synthase 1 (Ptdss1, Q5PQL5); Ethanolamine-phosphate cytidylyltransferase (Pcyt2, O88637); Choline kinase alpha (Chka, Q01134); Cholinephosphotransferase 1 (Chpt1, Q66H21)

Metabolites:
Adenosine diphosphate; Adenosine triphosphate; CDP-Ethanolamine; Carbon dioxide; Choline; Cytidine monophosphate; Cytidine triphosphate; DG(18:1(9Z)/22:0/0:0); Ethanolamine; Hydrogen Ion; L-Serine; O-Phosphoethanolamine; PC(18:1(9Z)/22:0); PE(18:1(9Z)/22:0); PS(18:1(9Z)/22:0); Pyrophosphate

Reactions:
1. PC(18:1(9Z)/22:0) + L-Serine => PS(18:1(9Z)/22:0) + Choline; catalysed by Phosphatidylserine synthase 1 (Ptdss1); EC 2.7.8.-
2. Transport: PS(18:1(9Z)/22:0) [Endoplasmic Reticulum Membrane] => PS(18:1(9Z)/22:0) [Mitochondrial Inner Membrane]
3. PS(18:1(9Z)/22:0) => Carbon dioxide + PE(18:1(9Z)/22:0); catalysed by Phosphatidylserine decarboxylase proenzyme, mitochondrial (Pisd)
4. Transport: PE(18:1(9Z)/22:0) [Endoplasmic Reticulum Membrane] => PE(18:1(9Z)/22:0) [Mitochondrial Inner Membrane]
5. Ethanolamine + Adenosine triphosphate => Adenosine diphosphate + Hydrogen Ion + O-Phosphoethanolamine; catalysed by Choline/ethanolamine kinase (Chka); EC 2.7.1.82
6. Cytidine triphosphate + O-Phosphoethanolamine => CDP-Ethanolamine + Pyrophosphate; catalysed by Ethanolamine-phosphate cytidylyltransferase (Pcyt2); EC 2.7.7.14
7. CDP-Ethanolamine + DG(18:1(9Z)/22:0/0:0) => Cytidine monophosphate + PE(18:1(9Z)/22:0); catalysed by Cholinephosphotransferase 1 (Chpt1)

Linked pathways:
Phosphatidylcholine Biosynthesis via PC(18:1(9Z)/22:0)

References:
PMID 15057822, PMID 15632090, PMID 22673903, PMID 15489334, PMID 6862014, PMID 2618245

Pathway: Phosphatidylethanolamine Biosynthesis PE(18:1(9Z)/22:0) (SMP0087675, PW088694)